SRR9205695.asm1 (Gibbons-Lab/2021_microbiome_course_data): Methylglyoxal Metabolism
Organism: an organism or community that the file does not name
5 reactions and 7 genes.
The model file names no subsystems; reactions are grouped by the subsystem or pathway that their identifiers have in BiGG, VMH, KEGG or MetaCyc, so a group may be only a fragment of its pathway.

1. Hydroxyacylglutathione hydrolase (GLYOX), EC 3.1.2.6
   H2O + (R)-S-Lactoylglutathione => Reduced glutathione + H+ + D-Lactate  (cytosol)
   Genes: k141_26_30

2. Methylglyoxal synthase (MGSA), EC 4.2.3.3
   Dihydroxyacetone phosphate => Methylglyoxal + Phosphate  (cytosol)
   Genes: k141_37_213 (can also be spontaneous)

3. Aldose reductase (methylglyoxal) (ALR2), EC 1.1.1.-
   H+ + Methylglyoxal + NADPH => Acetol cytosol + NADP+  (cytosol)
   Genes: k141_26_152 or k141_26_31 or k141_37_113 or k141_44_95

4. D-Lactaldehyde:NAD+ 1-oxidoreductase (LALDO2x), EC 1.1.1.78, 1.1.1.79
   H+ + Methylglyoxal + NADH => D-Lactaldehyde + NAD+  (cytosol)
   Genes: k141_37_113 or k141_44_95

5. Lacaldehyde reductase (R-propane-1,2-diol forming) (LCARR), EC 1.1.1.77
   H+ + D-Lactaldehyde + NADH <=> (R)-Propane-1,2-diol + NAD+  (cytosol)
   Genes: k141_37_113 or k141_44_95 or k141_62_280